# Nucleotide metabolism - Methyloraptor flagellatus
KEGG pathway mflg01232
Organism: Methyloraptor flagellatus (Prokaryotes > Bacteria > Alphaproteobacteria > Methyloraptor)
Derived from the reference map by orthology, which does not show that the pathway is active here.
Only part of this genome's gene assignments is listed here.
Class: Pathway map

Guanine ribonucleotide biosynthesis, IMP => GDP,GTP (module M00050, complete in this genome):
(1) IMP => Xanthosine 5'-phosphate. IMP + NAD+ + H2O <=> Xanthosine 5'-phosphate + NADH + H+ (R01130, EC 1.1.1.205). Catalysed by IMP dehydrogenase: guaB (ABS361_10955).
(2) Xanthosine 5'-phosphate => GMP. ATP + Xanthosine 5'-phosphate + Ammonia <=> AMP + Diphosphate + GMP (R01230, EC 6.3.5.2). Catalysed by GMP synthase (glutamine-hydrolysing): guaA (ABS361_10935). Alternatively: ATP + Xanthosine 5'-phosphate + L-Glutamine + H2O <=> AMP + Diphosphate + GMP + L-Glutamate (R01231, EC 6.3.5.2). Catalysed by GMP synthase (glutamine-hydrolysing): guaA.
(3) GMP <=> GDP. ATP + GMP <=> ADP + GDP (R00332, EC 2.7.4.8). Catalysed by guanylate kinase: gmk (ABS361_10770).
(4) GDP <=> GTP. ATP + GDP <=> ADP + GTP (R00330, EC 2.7.4.6). Catalysed by nucleoside-diphosphate kinase: ndk (ABS361_07165).

Pyrimidine ribonucleotide biosynthesis, UMP => UDP/UTP,CDP/CTP (module M00052, complete in this genome):
(1) UMP <=> UDP. ATP + UMP <=> ADP + UDP (R00158, EC 2.7.4.22). Catalysed by uridylate kinase: pyrH (ABS361_08200).
(2) UDP <=> UTP. ATP + UDP <=> ADP + UTP (R00156, EC 2.7.4.6). Catalysed by nucleoside-diphosphate kinase: ndk.
(3) UTP => CTP. ATP + UTP + Ammonia <=> ADP + Orthophosphate + CTP (R00571, EC 6.3.4.2). Catalysed by CTP synthase: ABS361_08455. Alternatively: ATP + UTP + L-Glutamine + H2O <=> ADP + Orthophosphate + CTP + L-Glutamate (R00573, EC 6.3.4.2). Catalysed by CTP synthase: ABS361_08455.
(4) CTP <=> CDP. ATP + CDP <=> ADP + CTP (R00570, EC 2.7.4.6). Catalysed by nucleoside-diphosphate kinase: ndk.

Adenine ribonucleotide biosynthesis, IMP => ADP,ATP (module M00049, complete in this genome):
(1) IMP => N6-(1,2-Dicarboxyethyl)-AMP. Reaction R01135.
(2) N6-(1,2-Dicarboxyethyl)-AMP => AMP. N6-(1,2-Dicarboxyethyl)-AMP <=> Fumarate + AMP (R01083, EC 4.3.2.2). Catalysed by adenylosuccinate lyase: purB (ABS361_03875).
(3) AMP <=> ADP. Reaction R00127 or R00333.
(4) ADP <=> ATP. ATP + NDP <=> ADP + Nucleoside triphosphate (R00331, EC 2.7.4.6). Catalysed by nucleoside-diphosphate kinase: ndk.

Adenine ribonucleotide degradation, AMP => Urate (module M00958, partly present):
(1) AMP => IMP. Reaction R00181.
(2) IMP => Inosine. IMP + H2O <=> Inosine + Orthophosphate (R01126, EC 3.1.3.5). Catalysed by 5'/3'-nucleotidase: surE (ABS361_08565).
(3) From the substrate of step 1: AMP => Adenosine. AMP + H2O <=> Adenosine + Orthophosphate (R00183, EC 3.1.3.5). Catalysed by 5'/3'-nucleotidase: surE.
(4) Adenosine => Inosine. Adenosine + H2O <=> Inosine + Ammonia (R01560, EC 3.5.4.4). Catalysed by purine-nucleoside/S-methyl-5'-thioadenosine phosphorylase / adenosine deaminase: pgeF (ABS361_02140).
(5) Inosine <=> Hypoxanthine. Inosine + Orthophosphate <=> Hypoxanthine + alpha-D-Ribose 1-phosphate (R01863, EC 2.4.2.1). Catalysed by purine-nucleoside phosphorylase: ABS361_15450; purine-nucleoside/S-methyl-5'-thioadenosine phosphorylase / adenosine deaminase: pgeF.
(6) Hypoxanthine => Xanthine. Hypoxanthine + NAD+ + H2O <=> Xanthine + NADH + H+ (R01768, EC 1.17.1.4). Catalysed by xanthine dehydrogenase large subunit: xdhB (ABS361_14225).
(7) Xanthine => Urate. Xanthine + NAD+ + H2O <=> Urate + NADH + H+ (R02103, EC 1.17.1.4). Catalysed by xanthine dehydrogenase large subunit: xdhB.

Deoxyribonucleotide biosynthesis, ADP/GDP/CDP/UDP => dATP/dGTP/dCTP/dUTP (module M00053, partly present):
(1) ADP => dADP. Reaction R02017.
(2) dADP <=> dATP. ATP + dADP <=> ADP + dATP (R01137, EC 2.7.4.6). Catalysed by nucleoside-diphosphate kinase: ndk.
(3) New starting compound: GDP => dGDP. Reaction R02019.
(4) dGDP <=> dGTP. ATP + dGDP <=> ADP + dGTP (R01857, EC 2.7.4.6). Catalysed by nucleoside-diphosphate kinase: ndk.
(5) New starting compound: CDP => dCDP. Reaction R02024.
(6) dCDP <=> dCTP. ATP + dCDP <=> ADP + dCTP (R02326, EC 2.7.4.6). Catalysed by nucleoside-diphosphate kinase: ndk.
(7) New starting compound: UDP <=> dUDP. Reaction R02018.
(8) dUDP <=> dUTP. ATP + dUDP <=> ADP + dUTP (R02331, EC 2.7.4.6). Catalysed by nucleoside-diphosphate kinase: ndk.

Pyrimidine deoxyribonucleotide biosynthesis, UDP => dTTP (module M00938, partly present):
(1) UDP <=> dUDP. Reaction R02018.
(2) dUDP <=> dUTP. Reaction R02331 (ndk), as in step 8 of module M00053.
(3) dUTP => dUMP. dUTP + H2O <=> dUMP + Diphosphate (R02100, EC 3.6.1.23). Catalysed by dUTP diphosphatase: dut (ABS361_17705).
(4) dUMP => dTMP. Reaction R02101 or R06613.
(5) dTMP => dTDP. ATP + dTMP <=> ADP + dTDP (R02094, EC 2.7.4.9). Catalysed by dTMP kinase: tmk (ABS361_07355).
(6) dTDP <=> dTTP. ATP + dTDP <=> ADP + dTTP (R02093, EC 2.7.4.6). Catalysed by nucleoside-diphosphate kinase: ndk.

Guanine ribonucleotide degradation, GMP => Urate (module M00959, partly present):
(1) GMP => Guanosine. GMP + H2O <=> Guanosine + Orthophosphate (R01227, EC 3.1.3.5). Catalysed by 5'/3'-nucleotidase: surE.
(2) Guanosine <=> Guanine. Guanosine + Orthophosphate <=> Guanine + alpha-D-Ribose 1-phosphate (R02147, EC 2.4.2.1). Catalysed by purine-nucleoside phosphorylase: ABS361_15450; purine-nucleoside/S-methyl-5'-thioadenosine phosphorylase / adenosine deaminase: pgeF.
(3) Guanine => Xanthine. Guanine + H2O <=> Xanthine + Ammonia (R01676, EC 3.5.4.3). Catalysed by guanine deaminase: guaD (ABS361_14180).
(4) Xanthine => Urate. Reaction R02103 (xdhB), as in step 7 of module M00958.

Further reactions:
* Adenine => Hypoxanthine. Adenine + H2O <=> Hypoxanthine + Ammonia (R01244, EC 3.5.4.2). Catalysed by adenine deaminase: ade (ABS361_03985).
* Hypoxanthine => IMP. IMP + Diphosphate <=> Hypoxanthine + 5-Phospho-alpha-D-ribose 1-diphosphate (R01132, EC 2.4.2.8). Catalysed by hypoxanthine phosphoribosyltransferase: hpt (ABS361_20780).
* dGMP => Deoxyguanosine. dGMP + H2O <=> Deoxyguanosine + Orthophosphate (R01968, EC 3.1.3.5). Catalysed by 5'/3'-nucleotidase: surE.
* Deoxyguanosine <=> Guanine. Deoxyguanosine + Orthophosphate <=> Guanine + 2-Deoxy-D-ribose 1-phosphate (R01969, EC 2.4.2.1). Catalysed by purine-nucleoside phosphorylase: ABS361_15450.
* Guanine => GMP. GMP + Diphosphate <=> Guanine + 5-Phospho-alpha-D-ribose 1-diphosphate (R01229, EC 2.4.2.22, 2.4.2.8). Catalysed by hypoxanthine phosphoribosyltransferase: hpt; xanthine phosphoribosyltransferase: gpt (ABS361_04145).
* dGMP <=> dGDP. ATP + dGMP <=> ADP + dGDP (R02090, EC 2.7.4.8). Catalysed by guanylate kinase: gmk.
* UMP => Uridine. UMP + H2O <=> Uridine + Orthophosphate (R00963, EC 3.1.3.5). Catalysed by 5'/3'-nucleotidase: surE.
* CMP => Cytidine. CMP + H2O <=> Cytidine + Orthophosphate (R00511, EC 3.1.3.5). Catalysed by 5'/3'-nucleotidase: surE.
* CMP <=> CDP. ATP + CMP <=> ADP + CDP (R00512, EC 2.7.4.25). Catalysed by CMP/dCMP kinase: cmk (ABS361_18625).
* dUMP => dUDP. ATP + dUMP <=> ADP + dUDP (R02098, EC 2.7.4.9). Catalysed by dTMP kinase: tmk.
* dUMP => Deoxyuridine. dUMP + H2O <=> Deoxyuridine + Orthophosphate (R02102, EC 3.1.3.5). Catalysed by 5'/3'-nucleotidase: surE.
* dCMP => Deoxycytidine. dCMP + H2O <=> Deoxycytidine + Orthophosphate (R01664, EC 3.1.3.5). Catalysed by 5'/3'-nucleotidase: surE.
* dCMP <=> dCDP. ATP + dCMP <=> ADP + dCDP (R01665, EC 2.7.4.25). Catalysed by CMP/dCMP kinase: cmk.
* dTMP => Thymidine. dTMP + H2O <=> Thymidine + Orthophosphate (R01569, EC 3.1.3.5). Catalysed by 5'/3'-nucleotidase: surE.
* Thymidine <=> Thymine. Thymidine + Orthophosphate <=> Thymine + 2-Deoxy-D-ribose 1-phosphate (R01570, EC 2.4.2.4). Catalysed by thymidine phosphorylase: deoA (ABS361_15440).
* dTTP => dTMP. dTTP + H2O <=> dTMP + Diphosphate (R11323, EC 3.6.1.9). Catalysed by nucleoside triphosphate diphosphatase: mazG (ABS361_07360).
* Adenosine <=> Adenine. Adenosine + Orthophosphate <=> Adenine + alpha-D-Ribose 1-phosphate (R01561, EC 2.4.2.1). Catalysed by purine-nucleoside phosphorylase: ABS361_15450; purine-nucleoside/S-methyl-5'-thioadenosine phosphorylase / adenosine deaminase: pgeF.
* Xanthine => Xanthosine 5'-phosphate. Xanthosine 5'-phosphate + Diphosphate <=> Xanthine + 5-Phospho-alpha-D-ribose 1-diphosphate (R02142, EC 2.4.2.22, 2.4.2.8). Catalysed by hypoxanthine phosphoribosyltransferase: hpt; xanthine phosphoribosyltransferase: gpt.
* Xanthosine 5'-phosphate => Xanthosine. Xanthosine 5'-phosphate + H2O <=> Xanthosine + Orthophosphate (R02719, EC 3.1.3.5). Catalysed by 5'/3'-nucleotidase: surE.
* Xanthosine <=> Xanthine. Xanthosine + Orthophosphate <=> Xanthine + alpha-D-Ribose 1-phosphate (R02297, EC 2.4.2.1). Catalysed by purine-nucleoside phosphorylase: ABS361_15450.
* ATP => AMP. ATP + H2O <=> AMP + Diphosphate (R00087, EC 3.6.1.9). Catalysed by nucleoside triphosphate diphosphatase: mazG.
* GTP => GMP. GTP + H2O <=> GMP + Diphosphate (R00426, EC 3.6.1.9). Catalysed by nucleoside triphosphate diphosphatase: mazG.
* UTP => UMP. UTP + H2O <=> UMP + Diphosphate (R00662, EC 3.6.1.9). Catalysed by nucleoside triphosphate diphosphatase: mazG.
* CTP => CMP. CTP + H2O <=> CMP + Diphosphate (R00515, EC 3.6.1.9). Catalysed by nucleoside triphosphate diphosphatase: mazG.
* XTP => Xanthosine 5'-phosphate. XTP + H2O <=> Xanthosine 5'-phosphate + Diphosphate (R02720, EC 3.6.1.66). Catalysed by XTP/dITP diphosphohydrolase: rdgB (ABS361_17785).
* dIDP <=> dITP. ATP + dIDP <=> ADP + dITP (R03530, EC 2.7.4.6). Catalysed by nucleoside-diphosphate kinase: ndk.
* dITP => 2'-Deoxyinosine 5'-phosphate. dITP + H2O <=> 2'-Deoxyinosine 5'-phosphate + Diphosphate (R03531, EC 3.6.1.66). Catalysed by XTP/dITP diphosphohydrolase: rdgB.
* 2'-Deoxyinosine 5'-phosphate => Deoxyinosine. 2'-Deoxyinosine 5'-phosphate + H2O <=> Deoxyinosine + Orthophosphate (R12958, EC 3.1.3.5). Catalysed by 5'/3'-nucleotidase: surE.
* Deoxyinosine <=> Hypoxanthine. Deoxyinosine + Orthophosphate <=> Hypoxanthine + 2-Deoxy-D-ribose 1-phosphate (R02748, EC 2.4.2.1). Catalysed by purine-nucleoside phosphorylase: ABS361_15450.
* IDP <=> ITP. ATP + IDP <=> ADP + ITP (R00722, EC 2.7.4.6). Catalysed by nucleoside-diphosphate kinase: ndk.
* dAMP => Deoxyadenosine. dAMP + H2O <=> Deoxyadenosine + Orthophosphate (R02088, EC 3.1.3.5). Catalysed by 5'/3'-nucleotidase: surE.
* Deoxyadenosine <=> Adenine. Deoxyadenosine + Orthophosphate <=> Adenine + 2-Deoxy-D-ribose 1-phosphate (R02557, EC 2.4.2.1). Catalysed by purine-nucleoside phosphorylase: ABS361_15450.

Modules complete in this genome:
* Adenine ribonucleotide biosynthesis, IMP => ADP,ATP (M00049)
* Guanine ribonucleotide biosynthesis, IMP => GDP,GTP (M00050)
* Pyrimidine ribonucleotide biosynthesis, UMP => UDP/UTP,CDP/CTP (M00052)
